SRR9205966.asm1 (Gibbons-Lab/2021_microbiome_course_data): Cell Wall/Membrane/Envelope Metabolism
Organism: an organism or community that the file does not name
3 reactions and 3 genes.
The model file names no subsystems; reactions are grouped by the subsystem or pathway that their identifiers have in BiGG, VMH, KEGG or MetaCyc, so a group may be only a fragment of its pathway.

1. Myo-inositol 1-phosphatase
   H2O + 1D-myo-Inositol 1-phosphate => Myo-Inositol + Phosphate  (cytosol)
   Genes: k141_12_34

2. UDP-N-acetylglucosamine 1-carboxyvinyltransferase
   Phosphoenolpyruvate + UDP-N-acetyl-D-glucosamine => Phosphate + UDP-N-acetyl-3-O-(1-carboxyvinyl)-D-glucosamine  (cytosol)
   Genes: k141_57_99

3. UDP-N-acetylglucosamine-N-acetylmuramyl-(pentapeptide)pyrophosphoryl-undecaprenol N-acetylglucosamine transferase
   Undecaprenyl-diphospho-N-acetylmuramoyl-L-alanyl-gamma-D-glutamyl-L-lysyl-D-alanyl-D-alanine + UDP-N-acetyl-D-glucosamine <=> Undecaprenyl-diphospho-N-acetylmuramoyl-(N-acetylglucosamine)-L-alanyl-gamma-D-glutamyl-L-lysyl-D-alanyl-D-alanine + UDP + H+  (cytosol)
   Genes: k141_42_41